# Biosynthesis of various antibiotics - Staphylococcus aureus 04-02981 (MRSA)
KEGG pathway suy00998
Organism: Staphylococcus aureus 04-02981 (MRSA) (Prokaryotes > Bacteria > Bacilli > Staphylococcus)
Projected from a reference pathway through KEGG orthologs, so not all of it need apply to this organism.
Class: Metabolism > Biosynthesis of other secondary metabolites

Reactions:
Anthraniloyl-CoA => 2-Methylquinolin-4-ol. Anthraniloyl-CoA + 2 Malonyl-CoA <=> 2-Methylquinolin-4-ol + 3 CO2 + 3 CoA (R12049, EC 2.3.1.-). Catalysed by acyl carrier protein: hmrB (SA2981_1190).
O-Phospho-L-serine => N-[(2S)-2-Amino-2-carboxyethyl]-L-glutamate. O-Phospho-L-serine + L-Glutamate <=> N-[(2S)-2-Amino-2-carboxyethyl]-L-glutamate + Orthophosphate (R11705, EC 2.5.1.140). Catalysed by N-(2-amino-2-carboxyethyl)-L-glutamate synthase: sbnA (SA2981_0117).
N-[(2S)-2-Amino-2-carboxyethyl]-L-glutamate => L-2,3-Diaminopropanoate. N-[(2S)-2-Amino-2-carboxyethyl]-L-glutamate + NAD+ + H2O <=> 2-Oxoglutarate + L-2,3-Diaminopropanoate + NADH + H+ (R11655, EC 1.5.1.51). Catalysed by N-[(2S)-2-amino-2-carboxyethyl]-L-glutamate dehydrogenase: sbnB (SA2981_0118).
